Path2Models BMID000000140956: Carotenoid biosynthesis
Organism: Pseudomonas mendocina (strain NK-01)
1 reaction and 1 gene.
The model assigns no subsystems; reactions are grouped by the KEGG pathway of their KEGG reaction, so a group may be only a fragment of its pathway. Arrows are two-way because the pipeline did not curate directions.

- lycopene <=> 7,7',9,9'-tetra-cis-lycopene in the intracellular. 7,9,7',9'-tetracis-lycopene cis-trans-isomerase (EC 5.2.1.13), encoded by MDS_3610.